One subsystem of Path2Models BMID000000142033, a genome-scale metabolic model of Lactobacillus delbrueckii subsp. bulgaricus (strain ATCC 11842 / DSM 20081): 1 reaction and 1 gene.
The model assigns no subsystems; reactions are grouped by the KEGG pathway of their KEGG reaction, so a group may be only a fragment of its pathway. Arrows are two-way because the pipeline did not curate directions.

reaction | equation | compartment | EC | gene rule | PMID
L-glutamate:tRNA(Glu) ligase (AMP-forming) | ATP + L-glutamate + tRNA(Glu) ⇌ diphosphate(3-) + AMP + L-glutamyl-tRNA(Glu) | intracellular | 6.1.1.17, 6.1.1.24 | Ldb1685 | -

Subsystem: Porphyrin and chlorophyll metabolism